A KEGG organism pathway
Organism: Enterobacteriaceae bacterium ENNIH2 (Prokaryotes > Bacteria > Enterobacteria > unclassified Enterobacteriaceae)
Projected from a reference pathway through KEGG orthologs, so not all of it need apply to this organism.
Only part of this genome's gene assignments is listed here. (part 8 of 9)

[Further reactions]
  3-Dehydro-L-gulonate <=> (4R,5S)-4,5,6-Trihydroxy-2,3-dioxohexanoate. 3-Dehydro-L-gulonate + NADP+ <=> (4R,5S)-4,5,6-Trihydroxy-2,3-dioxohexanoate + NADPH + H+ (R02639, EC 1.1.1.130). Catalysed by 3-dehydro-L-gulonate 2-dehydrogenase: C2U52_09105.
  3-Dehydro-L-gulonate <=> 3-Dehydro-L-gulonate 6-phosphate. 3-Dehydro-L-gulonate + ATP <=> 3-Dehydro-L-gulonate 6-phosphate + ADP (R07127, EC 2.7.1.53). Catalysed by L-xylulokinase: C2U52_09085.
  L-Xylulose <=> L-Xylulose 5-phosphate. ATP + L-Xylulose <=> ADP + L-Xylulose 5-phosphate (R01901, EC 2.7.1.53). Catalysed by L-xylulokinase: C2U52_09085.
  L-Xylulose <=> L-Xylulose 1-phosphate. ATP + L-Xylulose <=> ADP + L-Xylulose 1-phosphate (R01902, EC 2.7.1.5). Catalysed by rhamnulokinase: C2U52_07720.
  L-Xylulose 1-phosphate <=> Glycolaldehyde. L-Xylulose 1-phosphate <=> Glycerone phosphate + Glycolaldehyde (R01785, EC 4.1.2.19). Catalysed by rhamnulose-1-phosphate aldolase: C2U52_07730.
  L-Arabinose <=> L-Ribulose (R01761, EC 5.3.1.4). Catalysed by L-arabinose isomerase: C2U52_03095.
  O-Succinyl-L-homoserine <=> 2-Oxobutanoate. O-Succinyl-L-homoserine + H2O <=> 2-Oxobutanoate + Succinate + Ammonia (R00999, EC 2.5.1.48). Catalysed by cystathionine gamma-synthase: C2U52_07525.
  O-Succinyl-L-homoserine <=> L-Homocysteine. O-Succinyl-L-homoserine + Hydrogen sulfide <=> L-Homocysteine + Succinate (R01288, EC 2.5.1.48). Catalysed by cystathionine gamma-synthase: C2U52_07525.
  (Indol-3-yl)acetamide <=> Indole-3-acetate. (Indol-3-yl)acetamide + H2O <=> Indole-3-acetate + Ammonia (R03096, EC 3.5.1.4). Catalysed by amidase: C2U52_22755.
  3-Hydroxyanthranilate <=> Cinnavalininate. 2 3-Hydroxyanthranilate + 4 Oxygen <=> Cinnavalininate + 2 Superoxide + 2 Hydrogen peroxide + 2 H+ (R02670, EC 1.11.1.21, 1.11.1.6). Catalysed by catalase: C2U52_20760; catalase-peroxidase: katG.
  Nicotinate D-ribonucleotide <=> Nicotinate. Nicotinate D-ribonucleotide + Diphosphate + ADP + Orthophosphate <=> Nicotinate + 5-Phospho-alpha-D-ribose 1-diphosphate + ATP + H2O + H+ (R01724, EC 6.3.4.21). Catalysed by nicotinate phosphoribosyltransferase: pncB (C2U52_27420).
  Nicotinate <=> Nicotinamide. Nicotinamide + H2O <=> Nicotinate + Ammonia (R01268, EC 3.5.1.19). Catalysed by nicotinamidase/pyrazinamidase: C2U52_20550.
  Nicotinate D-ribonucleotide <=> Deamino-NAD+. Deamino-NAD+ + H2O <=> AMP + Nicotinate D-ribonucleotide (R03004, EC 3.6.1.22, 3.6.1.9). Catalysed by NAD+ diphosphatase: C2U52_06685; nucleoside triphosphate diphosphatase: C2U52_14320.
  Nicotinate D-ribonucleotide <=> Nicotinate D-ribonucleoside. Nicotinate D-ribonucleotide + H2O <=> Nicotinate D-ribonucleoside + Orthophosphate (R03346, EC 3.1.3.5). Catalysed by 5'-nucleotidase: C2U52_05245; 5'-nucleotidase: C2U52_28815; 5'/3'-nucleotidase: C2U52_14430, C2U52_24465; 5'-nucleotidase / UDP-sugar diphosphatase: ushA.
  Nicotinate D-ribonucleoside <=> Nicotinate. Nicotinate D-ribonucleoside + Orthophosphate <=> Nicotinate + alpha-D-Ribose 1-phosphate + H+ (R02295, EC 2.4.2.1). Catalysed by purine-nucleoside phosphorylase: deoD.
  NAD+ <=> NADP+. ATP + NAD+ <=> ADP + NADP+ (R00104, EC 2.7.1.23). Catalysed by NAD+ kinase: C2U52_15055.
  NAD+ <=> NADP+. NADPH + NAD+ <=> NADP+ + NADH (R00112, EC 1.6.1.1). Catalysed by NAD(P) transhydrogenase: C2U52_07400.
  NAD+ <=> Nicotinamide. NAD+ + Histone N6-acetyl-L-lysine + H2O <=> Nicotinamide + Histone-L-lysine + O-Acetyl-ADP-ribose + H+ (R10633, EC 2.3.1.286). Catalysed by NAD-dependent protein deacetylase/lipoamidase: C2U52_20090.
  NAD+ <=> Nicotinamide. NAD+ + Protein N6-acetyl-L-lysine + H2O <=> Nicotinamide + Protein lysine + O-Acetyl-ADP-ribose + H+ (R10634, EC 2.3.1.286). Catalysed by NAD-dependent protein deacetylase/lipoamidase: C2U52_20090.
  NAD+ <=> NADP+. NADPH + NAD+ + H+ <=> NADP+ + NADH + H+ (R13176, EC 7.1.1.1). Catalysed by proton-translocating NAD(P)+ transhydrogenase subunit alpha: pntA (C2U52_21345); proton-translocating NAD(P)+ transhydrogenase subunit beta: C2U52_21350.
  dGDP <=> dGTP. dGTP + Pyruvate <=> dGDP + Phosphoenolpyruvate (R01858, EC 2.7.1.40). Catalysed by pyruvate kinase: C2U52_21015, pyk.
  dGDP <=> dGMP. ATP + dGMP <=> ADP + dGDP (R02090, EC 2.7.4.8). Catalysed by guanylate kinase: C2U52_08800.
  dCDP <=> dCMP. ATP + dCMP <=> ADP + dCDP (R01665, EC 2.7.4.25). Catalysed by CMP/dCMP kinase: C2U52_27535.
  (Alginate)n <=> Oligouronide with 4-deoxy-alpha-L-erythro-hex-4-enopyranuronosyl group (R03706, EC 4.2.2.3). Catalysed by poly(beta-D-mannuronate) lyase: C2U52_23165.
  2-(alpha-D-Mannosyl)-3-phosphoglycerate <=> 2-O-(alpha-D-Mannosyl)-D-glycerate. 2-(alpha-D-Mannosyl)-3-phosphoglycerate + H2O <=> 2-O-(alpha-D-Mannosyl)-D-glycerate + Orthophosphate (R05790, EC 3.1.3.70). Catalysed by mannosyl-3-phosphoglycerate phosphatase: C2U52_19425.
  L-Galactonate <=> D-Tagaturonate. L-Galactonate + NAD+ <=> D-Tagaturonate + NADH + H+ (R12146, EC 1.1.1.414). Catalysed by L-galactonate 5-dehydrogenase: C2U52_03730.
  L-Alanine <=> D-Alanine (R00401, EC 5.1.1.1). Catalysed by alanine racemase: alr (C2U52_06050), alr (C2U52_25775).
  Formate <=> CO2. Formate + NAD+ <=> H+ + CO2 + NADH (R00519, EC 1.17.1.9). Catalysed by formate dehydrogenase major subunit: C2U52_07905, fdnG (C2U52_07910), C2U52_24785; formate dehydrogenase iron-sulfur subunit: fdxH (C2U52_07915); formate dehydrogenase subunit gamma: C2U52_07920.
  4-Guanidinobutanamide <=> 4-Guanidinobutanoate. 4-Guanidinobutanamide + H2O <=> 4-Guanidinobutanoate + Ammonia (R03180, EC 3.5.1.4). Catalysed by amidase: C2U52_22755.
  L-Arginine <=> D-Arginine (R00567, EC 5.1.1.10). Catalysed by amino-acid racemase: C2U52_14020.
  D-Arginine <=> 5-Guanidino-2-oxopentanoate. D-Arginine + 2-Oxo acid <=> 5-Guanidino-2-oxopentanoate + D-Amino acid (R02924, EC 2.6.1.21). Catalysed by D-alanine transaminase: C2U52_31175.
  Indole <=> L-Tryptophan. L-Serine + Indole <=> L-Tryptophan + H2O (R00674, EC 4.2.1.20). Catalysed by tryptophan synthase alpha chain: C2U52_24070; tryptophan synthase beta chain: trpB.
  3-Dehydroshikimate <=> Shikimate. Shikimate + PQQ <=> 3-Dehydroshikimate + PQQH2 (R02415, EC 1.1.5.8). Catalysed by quinate dehydrogenase (quinone): C2U52_23630.
  Pyridoxal phosphate <=> Pyridoxamine phosphate. Pyridoxamine phosphate + H2O + Oxygen <=> Pyridoxal phosphate + Ammonia + Hydrogen peroxide (R00277, EC 1.4.3.5). Catalysed by pyridoxamine 5'-phosphate oxidase: pdxH.
  Pyridoxamine phosphate <=> Pyridoxamine. ATP + Pyridoxamine <=> ADP + Pyridoxamine phosphate (R02493, EC 2.7.1.35). Catalysed by pyridoxine kinase: pdxK.
  D-Gluconic acid <=> D-Glucono-1,5-lactone. D-Glucono-1,5-lactone + H2O <=> D-Gluconic acid (R01519, EC 3.1.1.17). Catalysed by gluconolactonase: C2U52_09110.
  D-Glucono-1,5-lactone <=> D-Glucose. D-Glucose + Ubiquinone <=> D-Glucono-1,5-lactone + Ubiquinol (R06620, EC 1.1.5.2). Catalysed by quinoprotein glucose dehydrogenase: C2U52_02740, C2U52_24790.
  D-Gluconic acid <=> 6-Phospho-D-gluconate. ATP + D-Gluconic acid <=> ADP + 6-Phospho-D-gluconate (R01737, EC 2.7.1.12). Catalysed by gluconokinase: idnK (C2U52_09740), C2U52_10040.
  2-Dehydro-3-deoxy-D-gluconate <=> (4S)-4,6-Dihydroxy-2,5-dioxohexanoate. 2-Dehydro-3-deoxy-D-gluconate + NAD+ <=> (4S)-4,6-Dihydroxy-2,5-dioxohexanoate + NADH + H+ (R01542, EC 1.1.1.127). Catalysed by 2-dehydro-3-deoxy-D-gluconate 5-dehydrogenase: kduD (C2U52_14005), kduD (C2U52_20780).
  O-Phospho-L-serine <=> L-Cysteine. O-Phospho-L-serine + Hydrogen sulfide <=> L-Cysteine + Orthophosphate (R07274, EC 2.5.1.47). Catalysed by cysteine synthase: cysK, C2U52_30630.
  Thiamine <=> Thiamin monophosphate. ATP + Thiamine <=> ADP + Thiamin monophosphate (R02134, EC 2.7.1.89). Catalysed by thiamine kinase: C2U52_20020.
  Thymine <=> Thymidine. Thymidine + Orthophosphate <=> Thymine + 2-Deoxy-D-ribose 1-phosphate (R01570, EC 2.4.2.2, 2.4.2.4). Catalysed by thymidine phosphorylase: deoA (C2U52_03560); purine/pyrimidine-nucleoside phosphorylase: C2U52_30940.
  Thymidine <=> dTMP. ATP + Thymidine <=> ADP + dTMP (R01567, EC 2.7.1.21). Catalysed by thymidine kinase: C2U52_24170.
  dTTP <=> dTMP. dTTP + H2O <=> dTMP + Diphosphate (R11323, EC 3.6.1.9). Catalysed by nucleoside triphosphate diphosphatase: C2U52_14320.
  dTMP <=> Thymine. dTMP + H2O <=> Thymine + 2-Deoxy-D-ribose 1-phosphate (R12956, EC 3.2.2.10). Catalysed by pyrimidine/purine-5'-nucleotide nucleosidase: C2U52_14250.
  Thymidine <=> dTMP. dTMP + H2O <=> Thymidine + Orthophosphate (R01569, EC 3.1.3.5, 3.1.3.89). Catalysed by 5'-nucleotidase: C2U52_05245; 5'-nucleotidase: C2U52_28815; 5'/3'-nucleotidase: C2U52_14430, C2U52_24465; 5'-nucleotidase: C2U52_06300; 5'-deoxynucleotidase: C2U52_17455; 5'-nucleotidase / UDP-sugar diphosphatase: ushA.
  7,8-Diaminononanoate <=> 8-Amino-7-(carboxyamino)nonanoate. 7,8-Diaminononanoate + CO2 <=> 8-Amino-7-(carboxyamino)nonanoate (R12933, EC 6.3.3.3). Catalysed by dethiobiotin synthetase: C2U52_22115, bioD.
  3-Hydroxypimeloyl-CoA <=> 3-Oxopimeloyl-CoA. 3-Hydroxypimeloyl-CoA + NAD+ <=> 3-Oxopimeloyl-CoA + NADH + H+ (R05305, EC 1.1.1.35). Catalysed by 3-hydroxyacyl-CoA dehydrogenase / enoyl-CoA hydratase / 3-hydroxybutyryl-CoA epimerase: C2U52_17205; 3-hydroxyacyl-CoA dehydrogenase / enoyl-CoA hydratase / 3-hydroxybutyryl-CoA epimerase / enoyl-CoA isomerase: fadB.
  3-Oxopimeloyl-CoA <=> Glutaryl-CoA. 3-Oxopimeloyl-CoA + CoA <=> Glutaryl-CoA + Acetyl-CoA (R05586, EC 2.3.1.16). Catalysed by acetyl-CoA acyltransferase: fadA, fadI.
  Biotin <=> Biotinyl-5'-AMP. ATP + Biotin <=> Diphosphate + Biotinyl-5'-AMP (R01074, EC 6.3.4.15). Catalysed by BirA family transcriptional regulator, biotin operon repressor / biotin---[acetyl-CoA-carboxylase] ligase: C2U52_06835.
  Biotinyl-5'-AMP <=> Holo-[carboxylase]. Biotinyl-5'-AMP + Apo-[carboxylase] <=> AMP + Holo-[carboxylase] (R05145, EC 6.3.4.15). Catalysed by BirA family transcriptional regulator, biotin operon repressor / biotin---[acetyl-CoA-carboxylase] ligase: C2U52_06835.
  (S)-Allantoin <=> (R)(-)-Allantoin (R03925, EC 5.1.99.3). Catalysed by allantoin racemase: C2U52_02150.
  Allantoate <=> (S)-Ureidoglycine. Allantoate + H2O <=> (S)-Ureidoglycine + Ammonia + CO2 (R02423, EC 3.5.3.9). Catalysed by allantoate deiminase: C2U52_02105.
  Urea <=> Urea-1-carboxylate. ATP + Urea + HCO3- <=> ADP + Orthophosphate + Urea-1-carboxylate (R00774, EC 6.3.4.6). Catalysed by urea/guanidine carboxylase: uca (C2U52_27950).
  Urea-1-carboxylate <=> CO2. Urea-1-carboxylate + H2O <=> 2 CO2 + 2 Ammonia (R00005, EC 3.5.1.54). Catalysed by allophanate hydrolase: atzF (C2U52_27945).
  HCO3- <=> CO2. HCO3- + H+ <=> CO2 + H2O (R10092, EC 4.2.1.1). Catalysed by carbonic anhydrase: C2U52_02730.
  (S)-Ureidoglycine <=> Glycine. (S)-Ureidoglycine + Glyoxylate <=> Glycine + Oxalureate (R10908, EC 2.6.1.112). Catalysed by (S)-ureidoglycine---glyoxylate transaminase: C2U52_02110.
  Starch <=> Dextrin. Starch <=> Dextrin + Maltose (R02112, EC 3.2.1.1). Catalysed by alpha-amylase: C2U52_09145, C2U52_19530.
  Maltodextrin <=> Maltose. Maltodextrin + H2O <=> Maltose (R11262, EC 3.2.1.1). Catalysed by alpha-amylase: C2U52_09145, C2U52_19530.
  Maltose <=> D-Glucose. Maltose + H2O <=> 2 D-Glucose (R00028, EC 3.2.1.20). Catalysed by alpha-glucosidase: C2U52_28080, C2U52_30885.
  Maltose <=> D-Glucose. Amylose + n D-Glucose <=> n Maltose (R05196, EC 2.4.1.25). Catalysed by 4-alpha-glucanotransferase: C2U52_10130.
  Tetrahydrobiopterin <=> 7,8-Dihydrobiopterin. Tetrahydrobiopterin + NADP+ <=> 7,8-Dihydrobiopterin + NADPH + H+ (R11765, EC 1.5.1.3). Catalysed by dihydrofolate reductase: C2U52_03170.
  O-Acetyl-L-serine <=> S-Sulfo-L-cysteine. O-Acetyl-L-serine + Thiosulfate <=> S-Sulfo-L-cysteine + Acetate (R03132, EC 2.5.1.144). Catalysed by S-sulfo-L-cysteine synthase (O-acetyl-L-serine-dependent): cysM (C2U52_16300).
  Naringenin <=> Naringenin 7-O-beta-D-glucoside. Naringenin 7-O-beta-D-glucoside + H2O <=> Naringenin + beta-D-Glucose (R13081, EC 3.2.1.21). Catalysed by beta-glucosidase: C2U52_18095.
  N-Acetylneuraminate <=> N-Acetyl-D-mannosamine. N-Acetylneuraminate <=> N-Acetyl-D-mannosamine + Pyruvate (R01811, EC 4.1.3.3). Catalysed by N-acetylneuraminate lyase: nanA (C2U52_11185).
  L-2,4-Diaminobutanoate <=> 1,3-Diaminopropane. L-2,4-Diaminobutanoate <=> 1,3-Diaminopropane + CO2 (R07650, EC 4.1.1.86). Catalysed by L-2,4-diaminobutyrate decarboxylase: C2U52_22930.
  (S)-4-Hydroxymandelonitrile <=> Dhurrin. Dhurrin + H2O <=> (S)-4-Hydroxymandelonitrile + beta-D-Glucose (R10035, EC 3.2.1.21). Catalysed by beta-glucosidase: C2U52_18095.
  Galactosylceramide <=> Sulfatide. Sulfatide + H2O <=> Galactosylceramide + Sulfate (R04856, EC 3.1.6.1). Catalysed by arylsulfatase: C2U52_03355.
  Reduced FMN <=> FMN. Reduced FMN + NADP+ <=> FMN + NADPH + H+ (R05706, EC 1.5.1.38). Catalysed by FMN reductase: C2U52_27410.
  Reduced FMN <=> Prenylated FMNH2. Dimethylallyl phosphate + Reduced FMN <=> Prenylated FMNH2 + Orthophosphate (R11225, EC 2.5.1.129). Catalysed by flavin prenyltransferase: C2U52_13815, C2U52_14460, C2U52_17330.
  L-Ribulose 5-phosphate <=> L-Ribulose. ATP + L-Ribulose <=> ADP + L-Ribulose 5-phosphate (R02439, EC 2.7.1.16). Catalysed by L-ribulokinase: araB.
  S-(Hydroxymethyl)glutathione <=> S-Formylglutathione. S-(Hydroxymethyl)glutathione + NAD+ <=> S-Formylglutathione + NADH + H+ (R06983, EC 1.1.1.284). Catalysed by S-(hydroxymethyl)glutathione dehydrogenase / alcohol dehydrogenase: C2U52_23650.
  S-Formylglutathione <=> Formate. S-Formylglutathione + H2O <=> Formate + Glutathione (R00527, EC 3.1.2.12). Catalysed by S-formylglutathione hydrolase: fghA (C2U52_17950).
  Molybdoenzyme molybdenum cofactor <=> Guanylyl molybdenum cofactor. Molybdoenzyme molybdenum cofactor + GTP <=> Guanylyl molybdenum cofactor + Diphosphate (R11581, EC 2.7.7.77). Catalysed by molybdenum cofactor guanylyltransferase: mobA (C2U52_08030).
  Ureidoacrylate <=> Aminoacrylate. Ureidoacrylate + H2O <=> Aminoacrylate + Carbamate (R09980, EC 3.5.1.110). Catalysed by ureidoacrylate peracid hydrolase: rutB.
  5-Oxoproline <=> L-Glutamate. ATP + 5-Oxoproline + 2 H2O <=> ADP + Orthophosphate + L-Glutamate (R00251, EC 3.5.2.9). Catalysed by 5-oxoprolinase (ATP-hydrolysing) subunit A: C2U52_28680; 5-oxoprolinase (ATP-hydrolysing) subunit B: C2U52_28690; 5-oxoprolinase (ATP-hydrolysing) subunit C: C2U52_28685.
  Propanoate <=> Propanoyl-CoA. ATP + Propanoate + CoA <=> AMP + Diphosphate + Propanoyl-CoA (R00925, EC 6.2.1.1). Catalysed by acetyl-CoA synthetase: acs.
  Propanoate <=> Propanoyl phosphate. ATP + Propanoate <=> ADP + Propanoyl phosphate (R01353, EC 2.7.2.1, 2.7.2.15). Catalysed by acetate kinase: C2U52_17430; propionate kinase: C2U52_18640.
  D-Tagatose 6-phosphate <=> D-Tagatose 1,6-bisphosphate. D-Tagatose 6-phosphate + ATP <=> D-Tagatose 1,6-bisphosphate + ADP (R03236, EC 2.7.1.11). Catalysed by 6-phosphofructokinase 1: pfkA, C2U52_07875; 6-phosphofructokinase 2: C2U52_20805.
  D-Tagatose 6-phosphate <=> D-Tagatose 1,6-bisphosphate. CTP + D-Tagatose 6-phosphate <=> CDP + D-Tagatose 1,6-bisphosphate (R03237, EC 2.7.1.11). Catalysed by 6-phosphofructokinase 1: pfkA, C2U52_07875; 6-phosphofructokinase 2: C2U52_20805.
  D-Tagatose 6-phosphate <=> D-Tagatose 1,6-bisphosphate. UTP + D-Tagatose 6-phosphate <=> UDP + D-Tagatose 1,6-bisphosphate (R03238, EC 2.7.1.11). Catalysed by 6-phosphofructokinase 1: pfkA, C2U52_07875; 6-phosphofructokinase 2: C2U52_20805.
  D-Tagatose 6-phosphate <=> D-Tagatose 1,6-bisphosphate. ITP + D-Tagatose 6-phosphate <=> IDP + D-Tagatose 1,6-bisphosphate (R03239, EC 2.7.1.11). Catalysed by 6-phosphofructokinase 1: pfkA, C2U52_07875; 6-phosphofructokinase 2: C2U52_20805.
  myo-Inositol 4-phosphate <=> myo-Inositol. myo-Inositol 4-phosphate + H2O <=> myo-Inositol + Orthophosphate (R01186, EC 3.1.3.25). Catalysed by myo-inositol-1(or 4)-monophosphatase: C2U52_15825, C2U52_24675.
  Glycerone <=> Glycerone phosphate. Phosphoenolpyruvate + Glycerone <=> Pyruvate + Glycerone phosphate (R01012, EC 2.7.1.121). Catalysed by phosphoenolpyruvate---glycerone phosphotransferase subunit DhaK: C2U52_01585, C2U52_25060; phosphoenolpyruvate---glycerone phosphotransferase subunit DhaL: dhaL (C2U52_01590), dhaL (C2U52_25065); phosphoenolpyruvate---glycerone phosphotransferase subunit DhaM: C2U52_01595, C2U52_25070.
  Glycerone <=> Glycerol. Glycerol + NAD+ <=> Glycerone + NADH + H+ (R01034, EC 1.1.1.6). Catalysed by glycerol dehydrogenase: gldA (C2U52_01580), gldA (C2U52_07480).
  Agmatine <=> N-Carbamoylputrescine. Agmatine + H2O <=> N-Carbamoylputrescine + Ammonia (R01416, EC 3.5.3.12). Catalysed by agmatine deiminase: aguA (C2U52_09525).
  N-Carbamoylputrescine <=> Putrescine. N-Carbamoylputrescine + H2O <=> Putrescine + CO2 + Ammonia (R01152, EC 3.5.1.53). Catalysed by N-carbamoylputrescine amidase: aguB (C2U52_09530).
  4-Aminobutyraldehyde <=> 4-Aminobutanoate. 4-Aminobutyraldehyde + NAD+ + H2O <=> 4-Aminobutanoate + NADH + H+ (R02549, EC 1.2.1.19). Catalysed by aminobutyraldehyde dehydrogenase: patD.
  Putrescine <=> N-Acetylputrescine. Acetyl-CoA + Putrescine <=> CoA + N-Acetylputrescine (R01154, EC 2.3.1.57). Catalysed by diamine N-acetyltransferase: C2U52_22180.
  Putrescine <=> 4-Aminobutyraldehyde. Putrescine + 2-Oxoglutarate <=> 4-Aminobutyraldehyde + L-Glutamate (R01155, EC 2.6.1.82). Catalysed by putrescine aminotransferase: ygjG.
  3,4-Dihydroxymandelaldehyde <=> 3,4-Dihydroxyphenylethyleneglycol. 3,4-Dihydroxyphenylethyleneglycol + NAD+ <=> 3,4-Dihydroxymandelaldehyde + NADH + H+ (R04880, EC 1.1.1.1). Catalysed by alcohol dehydrogenase: fucO; S-(hydroxymethyl)glutathione dehydrogenase / alcohol dehydrogenase: C2U52_23650; acetaldehyde dehydrogenase / alcohol dehydrogenase: C2U52_24165; alcohol dehydrogenase: C2U52_24615.
  Creatinine <=> N-Methylhydantoin. Creatinine + H2O <=> N-Methylhydantoin + Ammonia (R02922, EC 3.5.4.21). Catalysed by cytosine/creatinine deaminase: C2U52_10340, C2U52_21845.
  L-Glutamate 5-semialdehyde <=> L-Glutamate. L-Glutamate 5-semialdehyde + NAD+ + H2O <=> L-Glutamate + NADH + H+ (R00245, EC 1.2.1.88). Catalysed by RHH-type transcriptional regulator, proline utilization regulon repressor / proline dehydrogenase / delta 1-pyrroline-5-carboxylate dehydrogenase: putA.
  3'-Phosphoadenylyl sulfate <=> Adenylyl sulfate. 3'-Phosphoadenylyl sulfate + H2O <=> Adenylyl sulfate + Orthophosphate (R00508, EC 3.1.3.7). Catalysed by 3'(2'), 5'-bisphosphate nucleotidase: C2U52_04690.
  D-Galactose <=> D-Tagatose (R13545, EC 5.3.1.4). Catalysed by L-arabinose isomerase: C2U52_03095.
  Lactose <=> alpha-D-Glucose + D-Galactose. Lactose + H2O <=> alpha-D-Glucose + D-Galactose (R01678, EC 3.2.1.23). Catalysed by beta-galactosidase: lacZ (C2U52_16870), lacZ (C2U52_22345), lacZ (C2U52_30560).
  Raffinose <=> Melibiose. Raffinose + H2O <=> Melibiose + D-Fructose (R02410, EC 3.2.1.26). Catalysed by beta-fructofuranosidase: C2U52_12600.
  Stachyose <=> D-Gal alpha 1->6D-Gal alpha 1->6D-Glucose. Stachyose + H2O <=> D-Gal alpha 1->6D-Gal alpha 1->6D-Glucose + D-Fructose (R03635, EC 3.2.1.26). Catalysed by beta-fructofuranosidase: C2U52_12600.
  sn-Glycerol 3-phosphate <=> Glycerone phosphate. sn-Glycerol 3-phosphate + NAD+ <=> Glycerone phosphate + NADH + H+ (R00842, EC 1.1.1.94). Catalysed by glycerol-3-phosphate dehydrogenase (NAD(P)+): C2U52_08985.
  sn-Glycerol 3-phosphate <=> Glycerone phosphate. sn-Glycerol 3-phosphate + NADP+ <=> Glycerone phosphate + NADPH + H+ (R00844, EC 1.1.1.94). Catalysed by glycerol-3-phosphate dehydrogenase (NAD(P)+): C2U52_08985.
  sn-Glycerol 3-phosphate <=> Glycerol. ATP + Glycerol <=> ADP + sn-Glycerol 3-phosphate (R00847, EC 2.7.1.30). Catalysed by glycerol kinase: glpK (C2U52_07610), C2U52_29570.
  sn-Glycerol 3-phosphate <=> Glycerone phosphate. sn-Glycerol 3-phosphate + FAD <=> Glycerone phosphate + FADH2 (R00848, EC 1.1.5.3). Catalysed by glycerol-3-phosphate dehydrogenase: C2U52_10095, C2U52_17635; glycerol-3-phosphate dehydrogenase subunit B: C2U52_17630; glycerol-3-phosphate dehydrogenase subunit C: glpC (C2U52_17625).
  sn-Glycerol 3-phosphate <=> 1-Acyl-sn-glycerol 3-phosphate. Acyl phosphate + sn-Glycerol 3-phosphate <=> 1-Acyl-sn-glycerol 3-phosphate + Orthophosphate (R12241, EC 2.3.1.275). Catalysed by acyl phosphate:glycerol-3-phosphate acyltransferase: C2U52_12250.
  1-Organyl-2-lyso-sn-glycero-3-phosphocholine <=> 1-Radyl-2-acyl-sn-glycero-3-phosphocholine. 1-Radyl-2-acyl-sn-glycero-3-phosphocholine + H2O <=> 1-Organyl-2-lyso-sn-glycero-3-phosphocholine + Carboxylate (R07387, EC 3.1.1.4). Catalysed by phospholipase A1/A2: C2U52_07055.
  1,2-Diacyl-sn-glycerol <=> Phosphatidate. ATP + 1,2-Diacyl-sn-glycerol <=> ADP + Phosphatidate (R02240, EC 2.7.1.107). Catalysed by diacylglycerol kinase (ATP): C2U52_06400.
  N-Acetyl-D-glucosamine 6-phosphate <=> D-Glucosamine 6-phosphate. N-Acetyl-D-glucosamine 6-phosphate + H2O <=> D-Glucosamine 6-phosphate + Acetate (R02059, EC 3.5.1.25). Catalysed by N-acetylglucosamine-6-phosphate deacetylase: nagA (C2U52_07505), C2U52_28800.
  N-Acetyl-D-glucosamine 6-phosphate <=> N-Acetyl-D-mannosamine 6-phosphate (R02087, EC 5.1.3.9). Catalysed by N-acylglucosamine-6-phosphate 2-epimerase: C2U52_11195.
  N-Acetyl-D-glucosamine 6-phosphate <=> N-Acetylmuramic acid 6-phosphate. (R)-Lactate + N-Acetyl-D-glucosamine 6-phosphate <=> N-Acetylmuramic acid 6-phosphate + H2O (R08555, EC 4.2.1.126). Catalysed by N-acetylmuramic acid 6-phosphate etherase: murQ (C2U52_15720), C2U52_25005.
  3-(Methylthio)propanoate <=> 1,2-Dihydroxy-5-(methylthio)pent-1-en-3-one. 1,2-Dihydroxy-5-(methylthio)pent-1-en-3-one + Oxygen <=> 3-(Methylthio)propanoate + Formate + CO (R07363, EC 1.13.11.53). Catalysed by 1,2-dihydroxy-3-keto-5-methylthiopentene dioxygenase: C2U52_29120.
  Pectate <=> D-Galacturonate. Pectate + H2O <=> D-Galacturonate + Pectate (R01982, EC 3.2.1.15). Catalysed by polygalacturonase: C2U52_08810.
  5-Dehydro-4-deoxy-D-glucuronate <=> (4S)-4,6-Dihydroxy-2,5-dioxohexanoate (R04383, EC 5.3.1.17). Catalysed by 4-deoxy-L-threo-5-hexosulose-uronate ketol-isomerase: C2U52_14000.
  4-Deoxy-L-threo-hex-4-enopyranuronate <=> 5-Dehydro-4-deoxy-D-glucuronate (R13196, EC 4.2.99.25). Catalysed by unsaturated pyranuronate lyase: C2U52_06750.
  Ethanolamine <=> Acetaldehyde. Ethanolamine <=> Acetaldehyde + Ammonia (R00749, EC 4.3.1.7). Catalysed by ethanolamine ammonia-lyase large subunit: C2U52_31110; ethanolamine ammonia-lyase small subunit: C2U52_31115.
  CDP-diacylglycerol <=> Phosphatidylglycerophosphate. CDP-diacylglycerol + sn-Glycerol 3-phosphate <=> CMP + Phosphatidylglycerophosphate (R01801, EC 2.7.8.5). Catalysed by CDP-diacylglycerol---glycerol-3-phosphate 3-phosphatidyltransferase: C2U52_19610.
  Phosphatidylglycerophosphate <=> Phosphatidylglycerol. Phosphatidylglycerophosphate + H2O <=> Phosphatidylglycerol + Orthophosphate (R02029, EC 3.1.3.27). Catalysed by phosphatidylglycerophosphatase A: C2U52_30795; phosphatidylglycerophosphatase B: C2U52_23985.
  D-Glucose 6-phosphate <=> D-Glucose. ATP + D-Glucose <=> ADP + D-Glucose 6-phosphate (R00299, EC 2.7.1.2). Catalysed by glucokinase: C2U52_16440.
  D-Glucose 6-phosphate <=> D-Fructose 6-phosphate (R00771, EC 5.3.1.9). Catalysed by glucose-6-phosphate isomerase: C2U52_06490.
  D-Ornithine <=> 5-Amino-2-oxopentanoic acid. D-Ornithine + 2-Oxo acid <=> 5-Amino-2-oxopentanoic acid + D-Amino acid (R02459, EC 2.6.1.21). Catalysed by D-alanine transaminase: C2U52_31175.
  Lactosylceramide <=> Glucosylceramide. Lactosylceramide + H2O <=> Glucosylceramide + D-Galactose (R03355, EC 3.2.1.23). Catalysed by beta-galactosidase: lacZ.
  Glutathione <=> Cys-Gly. Glutathione + H2O <=> Cys-Gly + L-Glutamate (R00494, EC 3.4.19.13). Catalysed by gamma-glutamyltranspeptidase / glutathione hydrolase: C2U52_10010.
  Cys-Gly <=> Glycine + L-Cysteine. Cys-Gly + H2O <=> L-Cysteine + Glycine (R00899, EC 3.4.11.1, 3.4.11.2, 3.4.11.23, 3.4.13.-). Catalysed by leucyl aminopeptidase: C2U52_04340; aminopeptidase N: C2U52_27415; dipeptidase D: C2U52_02065; PepB aminopeptidase: C2U52_15875.
  Glutathione <=> (5-L-Glutamyl)-L-amino acid. Glutathione + L-Amino acid <=> Cys-Gly + (5-L-Glutamyl)-L-amino acid (R01262, EC 2.3.2.2). Catalysed by gamma-glutamyltranspeptidase / glutathione hydrolase: C2U52_10010.
  Glutathione <=> R-S-Glutathione. RX + Glutathione <=> Halide + R-S-Glutathione (R03522, EC 2.5.1.18). Catalysed by glutathione S-transferase: C2U52_05985, C2U52_17400, C2U52_21205, C2U52_21515, C2U52_27930, C2U52_27980.
  R-S-Glutathione <=> R-S-Cysteinylglycine. R-S-Glutathione + H2O <=> R-S-Cysteinylglycine + L-Glutamate (R03916, EC 2.3.2.2). Catalysed by gamma-glutamyltranspeptidase / glutathione hydrolase: C2U52_10010.
  R-S-Cysteinylglycine <=> S-Substituted L-cysteine. R-S-Cysteinylglycine + H2O <=> S-Substituted L-cysteine + Glycine (R04951, EC 3.4.11.1, 3.4.11.2, 3.4.11.23, 3.4.13.-). Catalysed by leucyl aminopeptidase: C2U52_04340; aminopeptidase N: C2U52_27415; dipeptidase D: C2U52_02065; PepB aminopeptidase: C2U52_15875.
  Glutathione disulfide <=> Glutathione. 2 Glutathione + NADP+ <=> Glutathione disulfide + NADPH + H+ (R00115, EC 1.8.1.7). Catalysed by glutathione reductase (NADPH): C2U52_09590.
  Glutathione <=> 5-Oxoproline + Cys-Gly. Glutathione <=> Cys-Gly + 5-Oxoproline (R11861, EC 4.3.2.7). Catalysed by glutathione-specific gamma-glutamylcyclotransferase: C2U52_24350.
  Glutathione disulfide <=> Glutathione. Hydrogen peroxide + 2 Glutathione <=> Glutathione disulfide + 2 H2O (R00274, EC 1.11.1.9). Catalysed by glutathione peroxidase: C2U52_20870, C2U52_21910.
  Tetrathionate <=> Thiosulfate. Tetrathionate + 2 e- <=> 2 Thiosulfate (R10150). Catalysed by tetrathionate reductase subunit A: C2U52_16700; tetrathionate reductase subunit B: C2U52_16690; tetrathionate reductase subunit C: C2U52_16695.
  (R,R)-Tartaric acid <=> Oxaloacetate. (R,R)-Tartaric acid <=> Oxaloacetate + H2O (R00339, EC 4.2.1.32). Catalysed by L(+)-tartrate dehydratase alpha subunit: C2U52_08545; L(+)-tartrate dehydratase beta subunit: C2U52_08540.
  4-Hydroxy-2-oxoglutarate <=> Glyoxylate. 4-Hydroxy-2-oxoglutarate <=> Pyruvate + Glyoxylate (R00470, EC 4.1.3.42). Catalysed by 2-dehydro-3-deoxyphosphogluconate aldolase / (4S)-4-hydroxy-2-oxoglutarate aldolase: C2U52_26110.
  L-Asparagine <=> L-Aspartate. ATP + L-Aspartate + Ammonia <=> AMP + Diphosphate + L-Asparagine (R00483, EC 6.3.1.1). Catalysed by aspartate--ammonia ligase: C2U52_08125.
  L-Asparagine <=> L-Aspartate. L-Asparagine + H2O <=> L-Aspartate + Ammonia (R00485, EC 3.5.1.1). Catalysed by L-asparaginase: C2U52_20555; L-asparaginase / beta-aspartyl-peptidase: C2U52_28030.
  L-Asparagine <=> L-Aspartate. ATP + L-Aspartate + L-Glutamine + H2O <=> AMP + Diphosphate + L-Asparagine + L-Glutamate (R00578, EC 6.3.5.4). Catalysed by asparagine synthase (glutamine-hydrolysing): asnB (C2U52_28820).
  ITP <=> IDP. ITP + H2O <=> IDP + Orthophosphate (R00719, EC 3.6.1.73). Catalysed by inosine/xanthosine triphosphatase: yjjX (C2U52_03500).
  ITP <=> IMP. ITP + H2O <=> IMP + Diphosphate (R00720, EC 3.6.1.66). Catalysed by XTP/dITP diphosphohydrolase: C2U52_13475; nucleoside triphosphate diphosphatase: C2U52_14320.
  ITP <=> IDP. ATP + IDP <=> ADP + ITP (R00722, EC 2.7.4.6). Catalysed by nucleoside-diphosphate kinase: C2U52_15915.
  Ethanol <=> Acetaldehyde. Ethanol + NADP+ <=> Acetaldehyde + NADPH + H+ (R00746, EC 1.1.1.2). Catalysed by alcohol/geraniol dehydrogenase (NADP+): C2U52_04320; alcohol dehydrogenase (NADP+): C2U52_21030.
  Ethanol <=> Acetaldehyde. Ethanol + NAD+ <=> Acetaldehyde + NADH + H+ (R00754, EC 1.1.1.1). Catalysed by alcohol dehydrogenase: fucO; S-(hydroxymethyl)glutathione dehydrogenase / alcohol dehydrogenase: C2U52_23650; acetaldehyde dehydrogenase / alcohol dehydrogenase: C2U52_24165; alcohol dehydrogenase: C2U52_24615.
  Maltose 6'-phosphate <=> D-Glucose 6-phosphate. H2O + Maltose 6'-phosphate <=> D-Glucose + D-Glucose 6-phosphate (R00838, EC 3.2.1.122). Catalysed by maltose-6'-phosphate glucosidase: C2U52_08400, C2U52_15895.
  Mannitol <=> D-Fructose. Mannitol + NAD+ <=> D-Fructose + NADH + H+ (R00868, EC 1.1.1.11). Catalysed by D-arabinitol 4-dehydrogenase: C2U52_17365.
  D-Sorbitol <=> D-Fructose. D-Sorbitol + NAD+ <=> D-Fructose + NADH + H+ (R00875, EC 1.1.1.14). Catalysed by L-iditol 2-dehydrogenase: C2U52_20520.
  D-Ribose <=> D-Ribose 5-phosphate. ATP + D-Ribose <=> ADP + D-Ribose 5-phosphate (R01051, EC 2.7.1.15). Catalysed by ribokinase: C2U52_07780, C2U52_08085, rbsK (C2U52_08460).
  ADP-ribose <=> D-Ribose 5-phosphate. ADP-ribose + H2O <=> AMP + D-Ribose 5-phosphate (R01054, EC 3.6.1.13, 3.6.1.-). Catalysed by ADP-ribose diphosphatase: C2U52_12345; ADP compounds hydrolase: C2U52_10220.
  Butanal <=> Butanoyl-CoA. Butanal + CoA + NAD+ <=> Butanoyl-CoA + NADH + H+ (R01172, EC 1.2.1.10). Catalysed by acetaldehyde dehydrogenase / alcohol dehydrogenase: C2U52_24165.
  2-Oxosuccinamate <=> Oxaloacetate. 2-Oxosuccinamate + H2O <=> Oxaloacetate + Ammonia (R00348, EC 3.5.1.3). Catalysed by omega-amidase: C2U52_02100.
  Phenyllactate <=> Phenylpyruvate. Phenyllactate + NAD+ <=> Phenylpyruvate + NADH + H+ (R01370, EC 1.1.1.237). Catalysed by hydroxycarboxylate dehydrogenase B: C2U52_23280, C2U52_29745.
  Phenyllactate <=> Phenylpyruvate. Phenyllactate + NADP+ <=> Phenylpyruvate + NADPH + H+ (R01371, EC 1.1.1.237). Catalysed by hydroxycarboxylate dehydrogenase B: C2U52_23280, C2U52_29745.
  Acyl-[acyl-carrier protein] <=> trans-2,3-Dehydroacyl-[acyl-carrier protein]. Acyl-[acyl-carrier protein] + NADP+ <=> trans-2,3-Dehydroacyl-[acyl-carrier protein] + NADPH + H+ (R01404, EC 1.3.1.10). Catalysed by enoyl-[acyl-carrier protein] reductase I: C2U52_23925.
  5-Methylcytosine <=> Thymine. 5-Methylcytosine + H2O <=> Thymine + Ammonia (R01411, EC 3.5.4.1). Catalysed by cytosine/creatinine deaminase: C2U52_10340, C2U52_21845.
  1,4-beta-D-Xylan <=> D-Xylose. D-Xylose + 1,4-beta-D-Xylan <=> 1,4-beta-D-Xylan + H2O (R01433, EC 3.2.1.37). Catalysed by xylan 1,4-beta-xylosidase: C2U52_14535.
  D-Xylonate <=> 2-Dehydro-3-deoxy-D-xylonate. D-Xylonate <=> 2-Dehydro-3-deoxy-D-xylonate + H2O (R02429, EC 4.2.1.82). Catalysed by xylonate dehydratase: C2U52_08655.
  2-Dehydro-3-deoxy-D-xylonate <=> Pyruvate. 2-Dehydro-3-deoxy-D-xylonate <=> Pyruvate + Glycolaldehyde (R01782, EC 4.1.2.28). Catalysed by 2-dehydro-3-deoxy-D-pentonate aldolase: C2U52_07695, C2U52_08660.
  D-Xylose <=> D-Xylulose (R01432, EC 5.3.1.5). Catalysed by xylose isomerase: xylA.
  Cob(I)alamin <=> Cobamide coenzyme. ATP + Cob(I)alamin <=> Triphosphate + Cobamide coenzyme (R01492, EC 2.5.1.17). Catalysed by cob(I)alamin adenosyltransferase: C2U52_01570; cob(I)alamin adenosyltransferase: cobO.

This pathway is Metabolic pathways - Enterobacteriaceae bacterium ENNIH2.
KEGG pathway ebc01100
